Organism: Homo sapiens
Category: Metabolic

## Summary
A triglyceride (TG, triacylglycerol, TAG, or triacylglyceride) is an ester derived from glycerol and three fatty acids. Triglycerides are the main constituents of body fat in humans and other animals, as well as vegetable fat. They are also present in the blood to enable the bidirectional transference of adipose fat and blood glucose from the liver, and are a major component of human skin oils. (Wikipedia) De novo biosynthesis of triglycerides is also known as the phosphatidic acid pathway, and it is mainly associated with the liver and adipose tissue. All membrane-localized enzymes are coloured dark green in the image. First, dihydroxyacetone phosphate (or glycerone phosphate) from glycolysis is used by the cytosolic enzyme glycerol-3-phosphate dehydrogenase [NAD(+)] to synthesize sn-glycerol 3-phosphate. Second, the mitochondrial outer membrane enzyme glycerol-3-phosphate acyltransferase esterifies an acyl-group to the sn-1 position of sn-glycerol 3-phosphate to form 1-acyl-sn-glycerol 3-phosphate (lysophosphatidic acid or LPA). The next three steps are localized to the endoplasmic reticulum membrane. The enzyme 1-acyl-sn-glycerol-3-phosphate acyltransferase converts LPA into phosphatidic acid (1,2-diacyl-sn-glycerol 3-phosphate) by esterifying an acyl-group to the sn-2 position of the glycerol backbone. Next, magnesium-dependent phosphatidate phosphatase catalyzes the conversion of phosphatidic acid into diacylglycerol. Last, the enzyme diacylglycerol O-acyltransferase synthesizes triacylglycerol from diacylglycerol and a fatty acyl-CoA.

## Reactions and transport
1. NADH + Dihydroxyacetone phosphate + Hydrogen Ion => NAD + Glycerol 3-phosphate; catalyst: Glycerol-3-phosphate dehydrogenase [NAD(+)], cytoplasmic (GPD1)
2. Glycerol 3-phosphate + Erucoyl-CoA => Coenzyme A + LPA(22:1(13Z)/0:0); catalyst: Glycerol-3-phosphate acyltransferase 1, mitochondrial (GPAM)
3. LPA(22:1(13Z)/0:0) + Stearidonoyl-CoA => Coenzyme A + PA(22:1(13Z)/18:4(6Z,9Z,12Z,15Z)); catalyst: 1-acyl-sn-glycerol-3-phosphate acyltransferase alpha (AGPAT1)
4. Water + PA(22:1(13Z)/18:4(6Z,9Z,12Z,15Z)) => Phosphate + DG(22:1(13Z)/18:4(6Z,9Z,12Z,15Z)/0:0); catalyst: Phosphatidate phosphatase LPIN1 (LPIN1)
5. Eicosadienoyl-CoA + DG(22:1(13Z)/18:4(6Z,9Z,12Z,15Z)/0:0) => Coenzyme A + TG(22:1(13Z)/18:4(6Z,9Z,12Z,15Z)/20:2(11Z,14Z)); catalyst: Diacylglycerol O-acyltransferase 1 (DGAT1)

## Linked pathways
Glycolysis via Dihydroxyacetone phosphate

## Proteins
Glycerol-3-phosphate acyltransferase 1, mitochondrial (GPAM, Q9HCL2); Glycerol-3-phosphate dehydrogenase [NAD(+)], cytoplasmic (GPD1, P21695); 1-acyl-sn-glycerol-3-phosphate acyltransferase alpha (AGPAT1, Q99943); Diacylglycerol O-acyltransferase 1 (DGAT1, O75907); Phosphatidate phosphatase LPIN1 (LPIN1, Q14693)

## Metabolites
Coenzyme A; DG(22:1(13Z)/18:4(6Z,9Z,12Z,15Z)/0:0); Dihydroxyacetone phosphate; Eicosadienoyl-CoA; Erucoyl-CoA; Glycerol 3-phosphate; Hydrogen Ion; LPA(22:1(13Z)/0:0); NAD; NADH; PA(22:1(13Z)/18:4(6Z,9Z,12Z,15Z)); Phosphate; Stearidonoyl-CoA; TG(22:1(13Z)/18:4(6Z,9Z,12Z,15Z)/20:2(11Z,14Z)); Water

## References
PMID 18238778, PMID 21873652, PMID 16214399, PMID 8944226, PMID 24549054, PMID 7772607, PMID 14702039, PMID 17974005

Pathway: De Novo Triacylglycerol Biosynthesis TG(22:1(13Z)/18:4(6Z,9Z,12Z,15Z)/20:2(11Z,14Z)) (SMP0036849, PW037751)